AGORA 1.03 Bacillus thermoamylovorans: Glycerophospholipid metabolism (part 1 of 2)
Organism: Bacillus thermoamylovorans
183 reactions and 25 genes.

1. 14-methyl-hexa-decanoyl-ACP[acyl-carrier-protein] transferase (AIHPDCOATA)
   14-methyl-hexa-decanoyl-ACP + CoA ⇌ acyl carrier protein + fa12coa,Anteiso-C17:0 CoA Anteisoheptadecanoyl-CoA  (cytosol)
   Genes: g.239847.CDS.1871

2. 2-methylbutanoyl-CoA[acyl-carrier-protein] transferase (2MBCOATA)
   2-methylbutanoyl-CoA(4-) + acyl carrier protein ⇌ 2-methylbutanoyl-ACP,2-methylbutyryl-ACP + CoA  (cytosol)
   Genes: g.239847.CDS.1871

3. 12-methyl-tetra-decanoyl-ACP[acyl-carrier-protein] transferase (AIPDCOATA)
   12-methyl-tetra-decanoyl-ACP + CoA ⇌ acyl carrier protein + fa4coa,Anteiso-C15:0 CoA Anteisopentadecanoyl-CoA  (cytosol)
   Genes: g.239847.CDS.1871

4. 2-methylpropionyl-CoA[acyl-carrier-protein] transferase (IBCOATA)
   acyl carrier protein + isobutyryl-CoA(4-) ⇌ 2-methylpropionyl-ACP,isobutyryl-ACP + CoA  (cytosol)
   Genes: g.239847.CDS.1871

5. 14-methyl-pentadecanoyl-ACP[acyl-carrier-protein] transferase (IHDCOATA)
   14-methyl-pentadecanoyl-ACP + CoA ⇌ acyl carrier protein + fa6coa,Iso-C16:0 CoA Isohexadecanoyl-CoA  (cytosol)
   Genes: g.239847.CDS.1871

6. 15-methyl-hexa-decanoyl-ACP[acyl-carrier-protein] transferase (IHPDCOATA)
   15-methyl-hexa-decanoyl-ACP + CoA ⇌ acyl carrier protein + fa11coa, Iso-C17:0 CoA Isoheptadecanoyl-CoA  (cytosol)
   Genes: g.239847.CDS.1871

7. 13-methyl-tetra-decanoyl-ACP[acyl-carrier-protein] transferase (IPDCOATA)
   13-methyl-tetra-decanoyl-ACP + CoA ⇌ acyl carrier protein + fa3coa,Iso-C15:0 CoA Isopentadecanoyl-CoA  (cytosol)
   Genes: g.239847.CDS.1871

8. 12-methyl-tridecanoyl-ACP[acyl-carrier-protein] transferase (ITDCOATA)
   12-methyl-tridecanoyl-ACP + CoA ⇌ acyl carrier protein + fa1coa,Iso-C14:0 CoA Isotetradecanoyl-CoA  (cytosol)
   Genes: g.239847.CDS.1871

9. 3-methylbutanoyl-CoA[acyl-carrier-protein] transferase (IVCOATA)
   acyl carrier protein + Isovaleryl-CoA ⇌ 3-methylbutanoyl-ACP,isovaleryl-ACP + CoA  (cytosol)
   Genes: g.239847.CDS.1871

10. hexadecanoyl-ACP[acyl-carrier-protein] transferase (PMTCOATA)
   CoA + Palmitoyl-ACP (n-C16:0ACP) ⇌ acyl carrier protein + Palmitoyl-CoA (n-C16:0CoA)  (cytosol)
   Genes: g.239847.CDS.1871

11. stearyl-ACP[acyl-carrier-protein] transferase (STCOATA)
   CoA + Octadecanoyl-ACP (n-C18:0ACP) ⇌ acyl carrier protein + Stearoyl-CoA (n-C18:0CoA)  (cytosol)
   Genes: g.239847.CDS.1871

12. tetradecanoyl-ACP[acyl-carrier-protein] transferase (TDCOATA)
   CoA + Myristoyl-ACP (n-C14:0ACP) ⇌ acyl carrier protein + Tetradecanoyl-CoA (n-C14:0CoA)  (cytosol)
   Genes: g.239847.CDS.1871

13. myristoyl-1-acylglycerol-3-phosphate O-acyltransferase (ACOAAGPAT140)
   1-tetradecanoyl-sn-glycerol 3-phosphate + Tetradecanoyl-CoA (n-C14:0CoA) → CoA + 1,2-ditetradecanoyl-sn-glycerol 3-phosphate  (cytosol)
   Genes: g.239847.CDS.2974 or g.239847.CDS.2589

14. CDP-diacylglycerol synthetase (n-C14:0) (DASYN140), EC 2.7.7.41
   CTP + H+ + 1,2-ditetradecanoyl-sn-glycerol 3-phosphate → CDP-1,2-ditetradecanoylglycerol + Diphosphate  (cytosol)
   Genes: g.239847.CDS.1954

15. Phosphatidylglycerol synthase (n-C14:0) (PGSA140)
   CDP-1,2-ditetradecanoylglycerol + Glycerol 3-phosphate → CMP + H+ + Phosphatidylglycerophosphate (ditetradecanoyl, n-C14:0)  (cytosol)
   Genes: g.239847.CDS.1102

16. Phosphatidylserine syntase (n-C14:0) (PSSA140)
   CDP-1,2-ditetradecanoylglycerol + L-serine → CMP + H+ + phosphatidylserine (ditetradecanoyl, n-C14:0)  (cytosol)
   Genes: g.239847.CDS.2573

17. Phosphatidylserine decarboxylase (n-C14:0) (PSD140)
   H+ + phosphatidylserine (ditetradecanoyl, n-C14:0) → CO2 + phosphatidylethanolamine (ditetradecanoyl, n-C14:0)  (cytosol)
   Genes: g.239847.CDS.2524

18. stearoyl-1-acylglycerol-3-phosphate O-acyltransferase (ACOAAGPAT180)
   1-octadecanoyl-sn-glycerol 3-phosphate + Stearoyl-CoA (n-C18:0CoA) → CoA + 1,2-dioctadecanoyl-sn-glycerol 3-phosphate  (cytosol)
   Genes: g.239847.CDS.2589 or g.239847.CDS.2974

19. CDP-diacylglycerol synthetase (n-C18:0) (DASYN180), EC 2.7.7.41
   CTP + H+ + 1,2-dioctadecanoyl-sn-glycerol 3-phosphate → CDP-1,2-dioctadecanoylglycerol + Diphosphate  (cytosol)
   Genes: g.239847.CDS.1954

20. Phosphatidylglycerol synthase (n-C18:0) (PGSA180), EC 2.7.8.5
   CDP-1,2-dioctadecanoylglycerol + Glycerol 3-phosphate → CMP + H+ + Phosphatidylglycerophosphate (dioctadecanoyl, n-C18:0)  (cytosol)
   Genes: g.239847.CDS.1102

21. phosphatidylglycerol phosphate phosphatase (n-C18:0) (PGPP180), EC 3.1.3.27
   H2O + Phosphatidylglycerophosphate (dioctadecanoyl, n-C18:0) → Phosphatidylglycerol (dioctadecanoyl, n-C18:0) + phosphate  (cytosol)
   Genes: unknown gene

22. stearoyl-cardiolipin synthase (CLPNS180)
   2 Phosphatidylglycerol (dioctadecanoyl, n-C18:0) ⇌ cardiolipin (tetraoctadecanoyl, n-C18:0) + Glycerol  (cytosol)
   Genes: g.239847.CDS.1191

23. myristoyl-cardiolipin synthase (CLPNS140)
   2 Phosphatidylglycerol (ditetradecanoyl, n-C14:0) ⇌ cardiolipin (tetratetradecanoyl, n-C14:0) + Glycerol  (cytosol)
   Genes: g.239847.CDS.1191

24. palmitoyl-cardiolipin synthase (CLPNS160)
   2 Phosphatidylglycerol (dihexadecanoyl, n-C16:0) ⇌ cardiolipin (tetrahexadecanoyl, n-C16:0) + Glycerol  (cytosol)
   Genes: g.239847.CDS.1191

25. anteisopentadecanoyl-cardiolipin synthase (CLPNSAI15)
   2 Phosphatidylglycerol (12-methyl-tetradecanoyl, anteiso-C15) ⇌ cardiolipin (12-methyl-tetradecanoyl, anteiso-C15) + Glycerol  (cytosol)
   Genes: g.239847.CDS.1191

26. anteisoheptadecanoyl-cardiolipin synthase (CLPNSAI17)
   2 Phosphatidylglycerol (14-methyl-hexadecanoyl, anteiso-C17) ⇌ cardiolipin (14-methyl-hexadecanoyl, anteiso-C17) + Glycerol  (cytosol)
   Genes: g.239847.CDS.1191

27. isotetradecanoyl-cardiolipin synthase (CLPNSI14)
   2 Phosphatidylglycerol (12-methyltridecanoyl, iso-C14) ⇌ cardiolipin (12-methyl-tridecanoyl, iso-C14) + Glycerol  (cytosol)
   Genes: g.239847.CDS.1191

28. isopentadecanoyl-cardiolipin synthase (CLPNSI15)
   2 Phosphatidylglycerol (13-methyltetradecanoyl, iso-C15) ⇌ cardiolipin (13-methyl-tetradecanoyl, iso-C15) + Glycerol  (cytosol)
   Genes: g.239847.CDS.1191

29. isohexadecanoyl-cardiolipin synthase (CLPNSI16)
   2 Phosphatidylglycerol (14-methylpentadecanoyl, iso-C16) ⇌ cardiolipin (14-methyl-pentadecanoyl, iso-C16) + Glycerol  (cytosol)
   Genes: g.239847.CDS.1191

30. isoheptadecanoyl-cardiolipin synthase (CLPNSI17)
   2 Phosphatidylglycerol (15-methyl-hexadecanoyl, iso-C17) ⇌ cardiolipin (15-methyl-hexadecanoyl, iso-C17) + Glycerol  (cytosol)
   Genes: g.239847.CDS.1191

31. Glycerol dehydrogenase (GLYCDx), EC 1.1.1.6
   Glycerol + NAD+ → glycerone + H+ + NADH  (cytosol)
   Genes: g.239847.CDS.1412 or g.239847.CDS.1412

32. Glycerol Kinase (GLYK), EC 2.7.1.30
   ATP + Glycerol → ADP + Glycerol 3-phosphate + H+  (cytosol)
   Genes: g.239847.CDS.3366

33. glycerol-3-phosphate acyltransferase (C12:0) (G3PAT120), EC 2.3.1.15
   Dodecanoyl-ACP (n-C12:0ACP) + Glycerol 3-phosphate → 1-acyl-sn-glycerol 3-phosphate(2-) + acyl carrier protein  (cytosol)
   Genes: (g.239847.CDS.892 or g.239847.CDS.1060) and (g.239847.CDS.1285 or g.239847.CDS.1228)

34. 1-tetradecanoyl-sn-glycerol 3-phosphate O-acyltransferase (n-C12:0) (AGPAT120), EC 2.3.1.51
   1-acyl-sn-glycerol 3-phosphate(2-) + Dodecanoyl-ACP (n-C12:0ACP) → acyl carrier protein + 1,2-didodecanoyl-sn-glycerol 3-phosphate  (cytosol)
   Genes: g.239847.CDS.2589 or g.239847.CDS.2974

35. CDP-diacylglycerol synthetase (n-C12:0) (DASYN120), EC 2.7.7.41
   CTP + H+ + 1,2-didodecanoyl-sn-glycerol 3-phosphate → CDP-1,2-didodecanoylglycerol + Diphosphate  (cytosol)
   Genes: g.239847.CDS.1954

36. Phosphatidylglycerol synthase (n-C12:0) (PGSA120), EC 2.7.8.5
   CDP-1,2-didodecanoylglycerol + Glycerol 3-phosphate → CMP + H+ + Phosphatidylglycerophosphate (didodecanoyl, n-C12:0)  (cytosol)
   Genes: g.239847.CDS.1102

37. Phosphatidylserine syntase (n-C12:0) (PSSA120), EC 2.7.8.8
   CDP-1,2-didodecanoylglycerol + L-serine → CMP + H+ + phosphatidylserine (didodecanoyl, n-C12:0)  (cytosol)
   Genes: g.239847.CDS.2573

38. Phosphatidylserine decarboxylase (n-C12:0) (PSD120), EC 4.1.1.65
   H+ + phosphatidylserine (didodecanoyl, n-C12:0) → CO2 + phosphatidylethanolamine (didodecanoyl, n-C12:0)  (cytosol)
   Genes: g.239847.CDS.2524

39. Lysophospholipase L1 (2-acylglycerophosphotidate, n-C12:0) (LPLIPAL1A120)
   1-acyl-sn-glycerol 3-phosphate(2-) + H2O → laurate + Glycerol 3-phosphate + H+  (cytosol)
   Genes: g.239847.CDS.1273

40. glycerol-3-phosphate acyltransferase (C14:0) (G3PAT140), EC 2.3.1.15
   Glycerol 3-phosphate + Myristoyl-ACP (n-C14:0ACP) → 1-tetradecanoyl-sn-glycerol 3-phosphate + acyl carrier protein  (cytosol)
   Genes: (g.239847.CDS.1228 or g.239847.CDS.1285) and (g.239847.CDS.1060 or g.239847.CDS.892)

41. 1-tetradecanoyl-sn-glycerol 3-phosphate O-acyltransferase (n-C14:0) (AGPAT140), EC 2.3.1.51
   1-tetradecanoyl-sn-glycerol 3-phosphate + Myristoyl-ACP (n-C14:0ACP) → acyl carrier protein + 1,2-ditetradecanoyl-sn-glycerol 3-phosphate  (cytosol)
   Genes: g.239847.CDS.2589 or g.239847.CDS.2974

42. Lysophospholipase L1 (2-acylglycerophosphotidate, n-C14:0) (LPLIPAL1A140)
   1-tetradecanoyl-sn-glycerol 3-phosphate + H2O → Glycerol 3-phosphate + H+ + tetradecanoate (n-C14:0)  (cytosol)
   Genes: g.239847.CDS.1273

43. glycerol-3-phosphate acyltransferase (C14:1) (G3PAT141), EC 2.3.1.15
   Glycerol 3-phosphate + cis-tetradec-7-enoyl-[acyl-carrier protein] (n-C14:1) → 1-tetradec-7-enoyl-sn-glycerol 3-phosphate + acyl carrier protein  (cytosol)
   Genes: (g.239847.CDS.1228 or g.239847.CDS.1285) and (g.239847.CDS.892 or g.239847.CDS.1060)

44. 1-tetradec-7-enoyl-sn-glycerol 3-phosphate O-acyltransferase (n-C14:1) (AGPAT141), EC 2.3.1.51
   1-tetradec-7-enoyl-sn-glycerol 3-phosphate + cis-tetradec-7-enoyl-[acyl-carrier protein] (n-C14:1) → acyl carrier protein + 1,2-ditetradec-7-enoyl-sn-glycerol 3-phosphate  (cytosol)
   Genes: g.239847.CDS.2589 or g.239847.CDS.2974

45. CDP-diacylglycerol synthetase (n-C14:1) (DASYN141), EC 2.7.7.41
   CTP + H+ + 1,2-ditetradec-7-enoyl-sn-glycerol 3-phosphate → CDP-1,2-ditetradec-7-enoylglycerol + Diphosphate  (cytosol)
   Genes: g.239847.CDS.1954

46. Phosphatidylglycerol synthase (n-C14:1) (PGSA141)
   CDP-1,2-ditetradec-7-enoylglycerol + Glycerol 3-phosphate → CMP + H+ + Phosphatidylglycerophosphate (ditetradec-7-enoyl, n-C14:1)  (cytosol)
   Genes: g.239847.CDS.1102

47. Phosphatidylserine syntase (n-C14:1) (PSSA141)
   CDP-1,2-ditetradec-7-enoylglycerol + L-serine → CMP + H+ + phosphatidylserine (ditetradec-7-enoyl, n-C14:1)  (cytosol)
   Genes: g.239847.CDS.2573

48. Phosphatidylserine decarboxylase (n-C14:1) (PSD141)
   H+ + phosphatidylserine (ditetradec-7-enoyl, n-C14:1) → CO2 + phosphatidylethanolamine (ditetradec-7-enoyl, n-C14:1)  (cytosol)
   Genes: g.239847.CDS.2524

49. Lysophospholipase L1 (2-acylglycerophosphotidate, n-C14:1) (LPLIPAL1A141)
   1-tetradec-7-enoyl-sn-glycerol 3-phosphate + H2O → Glycerol 3-phosphate + H+ + tetradecenoate (n-C14:1)  (cytosol)
   Genes: g.239847.CDS.1273

50. glycerol-3-phosphate acyltransferase (C16:0) (G3PAT160), EC 2.3.1.15
   Glycerol 3-phosphate + Palmitoyl-ACP (n-C16:0ACP) → 1-hexadecanoyl-sn-glycerol 3-phosphate + acyl carrier protein  (cytosol)
   Genes: (g.239847.CDS.1285 or g.239847.CDS.1228) and (g.239847.CDS.892 or g.239847.CDS.1060)

51. palmitoyl-1-acylglycerol-3-phosphate O-acyltransferase (ACOAAGPAT160)
   1-hexadecanoyl-sn-glycerol 3-phosphate + Palmitoyl-CoA (n-C16:0CoA) → CoA + 1,2-dihexadecanoyl-sn-glycerol 3-phosphate  (cytosol)
   Genes: g.239847.CDS.2589 or g.239847.CDS.2974

52. CDP-diacylglycerol synthetase (n-C16:0) (DASYN160), EC 2.7.7.41
   CTP + H+ + 1,2-dihexadecanoyl-sn-glycerol 3-phosphate → CDP-1,2-dihexadecanoylglycerol + Diphosphate  (cytosol)
   Genes: g.239847.CDS.1954

53. Phosphatidylglycerol synthase (n-C16:0) (PGSA160), EC 2.7.8.5
   CDP-1,2-dihexadecanoylglycerol + Glycerol 3-phosphate → CMP + H+ + Phosphatidylglycerophosphate (dihexadecanoyl, n-C16:0)  (cytosol)
   Genes: g.239847.CDS.1102

54. Phosphatidylserine syntase (n-C16:0) (PSSA160), EC 2.7.8.8
   CDP-1,2-dihexadecanoylglycerol + L-serine → CMP + H+ + phosphatidylserine (dihexadecanoyl, n-C16:0)  (cytosol)
   Genes: g.239847.CDS.2573

55. Phosphatidylserine decarboxylase (n-C16:0) (PSD160), EC 4.1.1.65
   H+ + phosphatidylserine (dihexadecanoyl, n-C16:0) → CO2 + phosphatidylethanolamine (dihexadecanoyl, n-C16:0)  (cytosol)
   Genes: g.239847.CDS.2524

56. 1-hexadecanoyl-sn-glycerol 3-phosphate O-acyltransferase (n-C16:0) (AGPAT160), EC 2.3.1.51
   1-hexadecanoyl-sn-glycerol 3-phosphate + Palmitoyl-ACP (n-C16:0ACP) → acyl carrier protein + 1,2-dihexadecanoyl-sn-glycerol 3-phosphate  (cytosol)
   Genes: g.239847.CDS.2589 or g.239847.CDS.2974

57. Lysophospholipase L1 (2-acylglycerophosphotidate, n-C16:0) (LPLIPAL1A160)
   1-hexadecanoyl-sn-glycerol 3-phosphate + H2O → Glycerol 3-phosphate + H+ + Hexadecanoate (n-C16:0)  (cytosol)
   Genes: g.239847.CDS.1273

58. glycerol-3-phosphate acyltransferase (C16:1) (G3PAT161), EC 2.3.1.15
   Glycerol 3-phosphate + cis-hexadec-9-enoyl-[acyl-carrier protein] (n-C16:1) → 1-hexadec-9-enoyl-sn-glycerol 3-phosphate + acyl carrier protein  (cytosol)
   Genes: (g.239847.CDS.892 or g.239847.CDS.1060) and (g.239847.CDS.1285 or g.239847.CDS.1228)

59. 1-hexadec-7-enoyl-sn-glycerol 3-phosphate O-acyltransferase (n-C16:1) (AGPAT161), EC 2.3.1.51
   1-hexadec-9-enoyl-sn-glycerol 3-phosphate + cis-hexadec-9-enoyl-[acyl-carrier protein] (n-C16:1) → acyl carrier protein + 1,2-dihexadec-9-enoyl-sn-glycerol 3-phosphate  (cytosol)
   Genes: g.239847.CDS.2974 or g.239847.CDS.2589

60. CDP-diacylglycerol synthetase (n-C16:1) (DASYN161), EC 2.7.7.41
   CTP + H+ + 1,2-dihexadec-9-enoyl-sn-glycerol 3-phosphate → CDP-1,2-dihexadec-9-enoylglycerol + Diphosphate  (cytosol)
   Genes: g.239847.CDS.1954

61. Phosphatidylglycerol synthase (n-C16:1) (PGSA161), EC 2.7.8.5
   CDP-1,2-dihexadec-9-enoylglycerol + Glycerol 3-phosphate → CMP + H+ + Phosphatidylglycerophosphate (dihexadec-9-enoyl, n-C16:1)  (cytosol)
   Genes: g.239847.CDS.1102

62. Phosphatidylserine syntase (n-C16:1) (PSSA161), EC 2.7.8.8
   CDP-1,2-dihexadec-9-enoylglycerol + L-serine → CMP + H+ + phosphatidylserine (dihexadec-9-enoyl, n-C16:1)  (cytosol)
   Genes: g.239847.CDS.2573

63. Phosphatidylserine decarboxylase (n-C16:1) (PSD161), EC 4.1.1.65
   H+ + phosphatidylserine (dihexadec-9-enoyl, n-C16:1) → CO2 + phosphatidylethanolamine (dihexadec-9enoyl, n-C16:1)  (cytosol)
   Genes: g.239847.CDS.2524

64. Lysophospholipase L1 (2-acylglycerophosphotidate, n-C16:1) (LPLIPAL1A161)
   1-hexadec-9-enoyl-sn-glycerol 3-phosphate + H2O → Glycerol 3-phosphate + H+ + Hexadecenoate (n-C16:1)  (cytosol)
   Genes: g.239847.CDS.1273

65. glycerol-3-phosphate acyltransferase (C18:0) (G3PAT180), EC 2.3.1.15
   Glycerol 3-phosphate + Octadecanoyl-ACP (n-C18:0ACP) → 1-octadecanoyl-sn-glycerol 3-phosphate + acyl carrier protein  (cytosol)
   Genes: (g.239847.CDS.1060 or g.239847.CDS.892) and (g.239847.CDS.1228 or g.239847.CDS.1285)

66. 1-octadecanoyl-sn-glycerol 3-phosphate O-acyltransferase (n-C18:0) (AGPAT180), EC 2.3.1.51
   1-octadecanoyl-sn-glycerol 3-phosphate + Octadecanoyl-ACP (n-C18:0ACP) → acyl carrier protein + 1,2-dioctadecanoyl-sn-glycerol 3-phosphate  (cytosol)
   Genes: g.239847.CDS.2589 or g.239847.CDS.2974

67. Phosphatidate phosphatase (n-C18:0) (PAPA180)
   H2O + 1,2-dioctadecanoyl-sn-glycerol 3-phosphate → 1,2-Diacyl-sn-glycerol (dioctadecanoyl, n-C18:0) + phosphate  (cytosol)

68. diacylglycerol kinase (n-C18:0) (DAGK180)
   1,2-Diacyl-sn-glycerol (dioctadecanoyl, n-C18:0) + ATP → ADP + H+ + 1,2-dioctadecanoyl-sn-glycerol 3-phosphate  (cytosol)
   Genes: g.239847.CDS.2521

69. Lysophospholipase L1 (2-acylglycerophosphotidate, n-C18:0) (LPLIPAL1A180)
   1-octadecanoyl-sn-glycerol 3-phosphate + H2O → Glycerol 3-phosphate + H+ + octadecanoate (n-C18:0)  (cytosol)
   Genes: g.239847.CDS.1273

70. glycerol-3-phosphate acyltransferase (C18:1) (G3PAT181), EC 2.3.1.15
   Glycerol 3-phosphate + cis-octadec-11-enoyl-[acyl-carrier protein] (n-C18:1) → 1-octadec-11-enoyl-sn-glycerol 3-phosphate + acyl carrier protein  (cytosol)
   Genes: (g.239847.CDS.1228 or g.239847.CDS.1285) and (g.239847.CDS.1060 or g.239847.CDS.892)

71. 1-octadec-7-enoyl-sn-glycerol 3-phosphate O-acyltransferase (n-C18:1) (AGPAT181), EC 2.3.1.51
   1-octadec-11-enoyl-sn-glycerol 3-phosphate + cis-octadec-11-enoyl-[acyl-carrier protein] (n-C18:1) → acyl carrier protein + 1,2-dioctadec-11-enoyl-sn-glycerol 3-phosphate  (cytosol)
   Genes: g.239847.CDS.2589 or g.239847.CDS.2974

72. CDP-diacylglycerol synthetase (n-C18:1) (DASYN181), EC 2.7.7.41
   CTP + H+ + 1,2-dioctadec-11-enoyl-sn-glycerol 3-phosphate → CDP-1,2-dioctadec-11-enoylglycerol + Diphosphate  (cytosol)
   Genes: g.239847.CDS.1954

73. Phosphatidylglycerol synthase (n-C18:1) (PGSA181), EC 2.7.8.5
   CDP-1,2-dioctadec-11-enoylglycerol + Glycerol 3-phosphate → CMP + H+ + Phosphatidylglycerophosphate (dioctadec-11-enoyl, n-C18:1)  (cytosol)
   Genes: g.239847.CDS.1102

74. Phosphatidylserine syntase (n-C18:1) (PSSA181), EC 2.7.8.8
   CDP-1,2-dioctadec-11-enoylglycerol + L-serine → CMP + H+ + phosphatidylserine (dioctadec-11-enoyl, n-C18:1)  (cytosol)
   Genes: g.239847.CDS.2573

75. Phosphatidylserine decarboxylase (n-C18:1) (PSD181), EC 4.1.1.65
   H+ + phosphatidylserine (dioctadec-11-enoyl, n-C18:1) → CO2 + phosphatidylethanolamine (dioctadec-11-enoyl, n-C18:1)  (cytosol)
   Genes: g.239847.CDS.2524

76. Lysophospholipase L1 (2-acylglycerophosphotidate, n-C18:1) (LPLIPAL1A181)
   1-octadec-11-enoyl-sn-glycerol 3-phosphate + H2O → Glycerol 3-phosphate + H+ + octadecenoate (n-C18:1)  (cytosol)
   Genes: g.239847.CDS.1273

77. anteisopentadecanoyl-glycerol-3-phosphate O-acyltransferase (G3PATAI15)
   fa4coa,Anteiso-C15:0 CoA Anteisopentadecanoyl-CoA + Glycerol 3-phosphate + H+ → 1-anteisopentadecanoyl-sn-glycerol 3-phosphate (12-methyl-tetradecanoyl, anteiso-C15) + CoA  (cytosol)
   Genes: (g.239847.CDS.1060 or g.239847.CDS.892) and (g.239847.CDS.1228 or g.239847.CDS.1285)

78. anteisopentadecanoyl-1-acylglycerol-3-phosphate O-acyltransferase (ACOAAGPATAI15)
   1-anteisopentadecanoyl-sn-glycerol 3-phosphate (12-methyl-tetradecanoyl, anteiso-C15) + fa4coa,Anteiso-C15:0 CoA Anteisopentadecanoyl-CoA → CoA + H+ + 1,2-dianteisopentadecanoyl-sn-glycerol 3-phosphate (12-methyl-tetradecanoyl, anteiso-C15)  (cytosol)
   Genes: g.239847.CDS.2589 or g.239847.CDS.2974

79. anteisopentadecanoyl-phosphatidate cytidylyltransferase (DASYNAI15)
   CTP + H+ + 1,2-dianteisopentadecanoyl-sn-glycerol 3-phosphate (12-methyl-tetradecanoyl, anteiso-C15) → CDP-1,2-dianteisopentadecanoylglycerol (12-methyl-tetradecanoyl, anteiso-C15) + Diphosphate  (cytosol)
   Genes: g.239847.CDS.1954

80. anteisopentadecanoyl-CDPdiacylglycerolsn-glycerol-3-phosphate 3-phosphatidyltransferase (PGSAAI15)
   CDP-1,2-dianteisopentadecanoylglycerol (12-methyl-tetradecanoyl, anteiso-C15) + Glycerol 3-phosphate → CMP + H+ + Phosphatidylglycerophosphate (12-methyl-tetradecanoyl, anteiso-C15)  (cytosol)
   Genes: g.239847.CDS.1102

81. anteisopentadecanoyl-CDPdiacylglycerol-serine O-phosphatidyltransferase (PSSAAI15)
   CDP-1,2-dianteisopentadecanoylglycerol (12-methyl-tetradecanoyl, anteiso-C15) + L-serine → CMP + H+ + Phosphatidylserine (12-methyl-tetradecanoyl, anteiso-C15)  (cytosol)
   Genes: g.239847.CDS.2573

82. anteisopentadecanoyl-phosphatidylserine decarboxylase (PSDAI15)
   H+ + Phosphatidylserine (12-methyl-tetradecanoyl, anteiso-C15) → CO2 + Phosphatidylethanolamine (12-methyl-tetradecanoyl, anteiso-C15)  (cytosol)
   Genes: g.239847.CDS.2524

83. anteisoheptadecanoyl-glycerol-3-phosphate O-acyltransferase (G3PATAI17)
   fa12coa,Anteiso-C17:0 CoA Anteisoheptadecanoyl-CoA + Glycerol 3-phosphate → 1-anteisoheptadecanoyl-sn-glycerol 3-phosphate (14-methyl-hexadecanoyl, anteiso-C17) + CoA  (cytosol)
   Genes: (g.239847.CDS.1285 or g.239847.CDS.1228) and (g.239847.CDS.1060 or g.239847.CDS.892)

84. anteisoheptadecanoyl-1-acylglycerol-3-phosphate O-acyltransferase (ACOAAGPATAI17)
   1-anteisoheptadecanoyl-sn-glycerol 3-phosphate (14-methyl-hexadecanoyl, anteiso-C17) + fa12coa,Anteiso-C17:0 CoA Anteisoheptadecanoyl-CoA → CoA + 1,2-dianteisoheptadecanoyl-sn-glycerol 3-phosphate (14-methyl-hexadecanoyl, anteiso-C17)  (cytosol)
   Genes: g.239847.CDS.2974 or g.239847.CDS.2589

85. anteisoheptadecanoyl-phosphatidate cytidylyltransferase (DASYNAI17)
   CTP + H+ + 1,2-dianteisoheptadecanoyl-sn-glycerol 3-phosphate (14-methyl-hexadecanoyl, anteiso-C17) → CDP-1,2-dianteisoheptadecanoylglycerol (14-methyl-hexadecanoyl, anteiso-C17) + Diphosphate  (cytosol)
   Genes: g.239847.CDS.1954

86. anteisoheptadecanoyl-CDPdiacylglycerolsn-glycerol-3-phosphate 3-phosphatidyltransferase (PGSAAI17)
   CDP-1,2-dianteisoheptadecanoylglycerol (14-methyl-hexadecanoyl, anteiso-C17) + Glycerol 3-phosphate → CMP + H+ + Phosphatidylglycerophosphate (14-methyl-hexadecanoyl, anteiso-C17)  (cytosol)
   Genes: g.239847.CDS.1102

87. anteisoheptadecanoyl-Phosphatidylglycerophosphate phosphohydrolase (PGPPAI17)
   H2O + Phosphatidylglycerophosphate (14-methyl-hexadecanoyl, anteiso-C17) → Phosphatidylglycerol (14-methyl-hexadecanoyl, anteiso-C17) + phosphate  (cytosol)
   Genes: unknown gene

88. anteisoheptadecanoyl-CDPdiacylglycerol-serine O-phosphatidyltransferase (PSSAAI17)
   CDP-1,2-dianteisoheptadecanoylglycerol (14-methyl-hexadecanoyl, anteiso-C17) + L-serine → CMP + H+ + Phosphatidylserine (14-methyl-hexadecanoyl, anteiso-C17)  (cytosol)
   Genes: g.239847.CDS.2573

89. anteisoheptadecanoyl-phosphatidylserine decarboxylase (PSDAI17)
   H+ + Phosphatidylserine (14-methyl-hexadecanoyl, anteiso-C17) → CO2 + Phosphatidylethanolamine (14-methyl-hexadecanoyl, anteiso-C17)  (cytosol)
   Genes: g.239847.CDS.2524

90. anteisoheptadecanoyl-phosphatidic acid phosphatase (PAAI17P)
   H2O + 1,2-dianteisoheptadecanoyl-sn-glycerol 3-phosphate (14-methyl-hexadecanoyl, anteiso-C17) → 1,2-Dianteisoheptadecanoyl-sn-glycerol + phosphate  (cytosol)

91. anteisoheptadecanoyl-UDP-glucosyltransferase (monoglucosyl) (AIHDUDPMG)
   1,2-Dianteisoheptadecanoyl-sn-glycerol + UDPglucose ⇌ H+ + Monoglucosyl-1,2 dianteisoheptadecanoylglycerol + UDP  (cytosol)
   Genes: g.239847.CDS.2327

92. anteisoheptadecanoyl-UDP-glucosyltransferase (diglucosyl) (AIHDUPDG)
   Monoglucosyl-1,2 dianteisoheptadecanoylglycerol + UDPglucose ⇌ Diglucosyl-1,2 dianteisoheptadecanoylglycerol + H+ + UDP  (cytosol)
   Genes: g.239847.CDS.2327